RA9 (SystemsBioinformatics/pub-data): pyrimidine deoxyribonucleotides de novo biosynthesis III
Organism: Pseudomonas putida KT2440
5 reactions and 3 genes.

1. dTDP kinase, EC 2.7.4.6
   ATP + dTDP => ADP + dTTP  (system)
   Genes: PP_0849

2. dUDP kinase, EC 2.7.4.6
   ATP + dUDP => ADP + dUTP  (system)
   Genes: PP_0849

3. deoxyuridine 5'-triphosphate nucleotidohydrolase;dUTPase;dUTP pyrophosphohydrolase;deoxyuridine triphosphatase;dUTP diphosphatase, EC 3.6.1.23, 3.6.1.9
   dUTP + H2O => dUMP + diphosphate + H+  (system)
   Genes: PP_5286

4. CDP reductase, EC 1.17.4.1
   CDP + Red-Thioredoxin => dCDP + Ox-Thioredoxin + H2O  (system)
   Genes: PP_1179

5. dCDP kinase, EC 2.7.4.6
   ATP + dCDP => ADP + dCTP  (system)
   Genes: PP_0849

Genes: PP_0849, PP_1179, PP_5286